# C5-Branched dibasic acid metabolism - Escherichia coli O139:H28 E24377A (ETEC)
KEGG pathway ecw00660
Organism: Escherichia coli O139:H28 E24377A (ETEC) (Prokaryotes > Bacteria > Enterobacteria > Escherichia)
Projected from a reference pathway through KEGG orthologs, so not all of it need apply to this organism.
Class: Metabolism > Carbohydrate metabolism

Isoleucine biosynthesis, pyruvate => 2-oxobutanoate (module M00535, partly present)
(1) Pyruvate => (R)-2-Methylmalate. Reaction R07399. No gene is listed for this step.
(2) (R)-2-Methylmalate <=> 2-Methylmaleate. (R)-2-Methylmalate <=> 2-Methylmaleate + H2O (R03896, EC 4.2.1.35). Catalysed by 3-isopropylmalate/(R)-2-methylmalate dehydratase large subunit: leuC (EcE24377A_0075); 3-isopropylmalate/(R)-2-methylmalate dehydratase small subunit: leuD (EcE24377A_0074).
(3) 2-Methylmaleate <=> D-erythro-3-Methylmalate. 2-Methylmaleate + H2O <=> D-erythro-3-Methylmalate (R03898, EC 4.2.1.35). Catalysed by 3-isopropylmalate/(R)-2-methylmalate dehydratase large subunit: leuC; 3-isopropylmalate/(R)-2-methylmalate dehydratase small subunit: leuD.
(4) D-erythro-3-Methylmalate <=> 2-Oxobutanoate. 2-Oxobutanoate + CO2 + NADH + H+ <=> D-erythro-3-Methylmalate + NAD+ (R00994, EC 1.1.1.85). Catalysed by 3-isopropylmalate dehydrogenase: leuB (EcE24377A_0076).

Further reactions
  Pyruvate => (S)-2-Acetolactate. (S)-2-Acetolactate + CO2 <=> 2 Pyruvate (R00226, EC 2.2.1.6). Catalysed by acetolactate synthase I/II/III large subunit: ilvI (EcE24377A_0079), ilvB (EcE24377A_4180), ilvG (EcE24377A_4279); acetolactate synthase I/III small subunit: ilvH (EcE24377A_0080), ilvN (EcE24377A_4179); acetolactate synthase II small subunit: ilvM (EcE24377A_4280).
  Itaconate <=> Itaconyl-CoA. ATP + Itaconate + CoA <=> ADP + Orthophosphate + Itaconyl-CoA (R02404, EC 6.2.1.5). Catalysed by succinyl-CoA synthetase alpha subunit: sucD (EcE24377A_0755); succinyl-CoA synthetase beta subunit: sucC (EcE24377A_0754).
